Pathway: Microbial metabolism in diverse environments - Gossypium hirsutum (upland cotton) (part 2 of 2)
KEGG pathway ghi01120
Organism: Gossypium hirsutum (upland cotton) (Eukaryotes > Plants > Eudicots > Mallow family)
Derived from the reference map by orthology, which does not show that the pathway is active here.

Further reactions
4-Aminobutanoate <=> Succinate semialdehyde. 4-Aminobutanoate + Pyruvate <=> Succinate semialdehyde + L-Alanine (R10178, EC 2.6.1.96). Catalysed by 4-aminobutyrate---pyruvate transaminase: 107888213, 107908328, 107912667, 107924570.
L-Glutamate <=> L-Glutamyl-tRNA(Glu). tRNA(Glu) + L-Glutamate + ATP <=> L-Glutamyl-tRNA(Glu) + Diphosphate + AMP (R05578, EC 6.1.1.17). Catalysed by glutamyl-tRNA synthetase: 107900975, 107915745, 107927580, 107928970, 121229686.
L-Glutamyl-tRNA(Glu) <=> (S)-4-Amino-5-oxopentanoate. L-Glutamyl-tRNA(Glu) + NADPH + H+ <=> (S)-4-Amino-5-oxopentanoate + tRNA(Glu) + NADP+ (R04109, EC 1.2.1.70). Catalysed by glutamyl-tRNA reductase: 107905198, 107917935, 107922393, 107957857.
(S)-4-Amino-5-oxopentanoate <=> 5-Aminolevulinate. 5-Aminolevulinate <=> (S)-4-Amino-5-oxopentanoate (R02272, EC 5.4.3.8). Catalysed by glutamate-1-semialdehyde 2,1-aminomutase: 107886228, 107926284, 107949601, 107953580, 121215506.
5-Aminolevulinate <=> Porphobilinogen. 2 5-Aminolevulinate <=> Porphobilinogen + 2 H2O (R00036, EC 4.2.1.24). Catalysed by porphobilinogen synthase: 107905017, 107924253.
Porphobilinogen <=> Hydroxymethylbilane. 4 Porphobilinogen + H2O <=> Hydroxymethylbilane + 4 Ammonia (R00084, EC 2.5.1.61). Catalysed by hydroxymethylbilane synthase: 107886892, 107898868, 107909031.
Hydroxymethylbilane <=> Uroporphyrinogen III. Hydroxymethylbilane <=> Uroporphyrinogen III + H2O (R03165, EC 4.2.1.75). Catalysed by uroporphyrinogen-III synthase: 107940688, 107958097.
Uroporphyrinogen III <=> Precorrin 2. 2 S-Adenosyl-L-methionine + Uroporphyrinogen III <=> 2 S-Adenosyl-L-homocysteine + Precorrin 2 (R03194, EC 2.1.1.107). Catalysed by uroporphyrin-III C-methyltransferase: 107916337, 121208609.
Isocitrate <=> Glyoxylate. Isocitrate <=> Succinate + Glyoxylate (R00479, EC 4.1.3.1). Catalysed by isocitrate/methylisocitrate lyase: 107887472, 107893568, 107910095, 107920350.
Isocitrate <=> 2-Oxoglutarate. Isocitrate + NAD+ <=> 2-Oxoglutarate + CO2 + NADH + H+ (R00709, EC 1.1.1.41). Catalysed by isocitrate dehydrogenase (NAD+): 107891139, 107898537, 107921203, 107924423, 107943579, 107945101, 107945781.
3-Phospho-D-glycerate <=> 3-Phosphonooxypyruvate. 3-Phospho-D-glycerate + NAD+ <=> 3-Phosphonooxypyruvate + NADH + H+ (R01513, EC 1.1.1.95). Catalysed by D-3-phosphoglycerate dehydrogenase / 2-oxoglutarate reductase: 107894299, 107930587, 107938153, 107943858, 107945142, 107953378, 121218179, 121228261.
D-Glyceraldehyde 3-phosphate <=> 3-Phospho-D-glycerate. D-Glyceraldehyde 3-phosphate + NADP+ + H2O <=> 3-Phospho-D-glycerate + NADPH + H+ (R01058, EC 1.2.1.9). Catalysed by glyceraldehyde-3-phosphate dehydrogenase (NADP+): 107900478, 107906840, 107906909, 107953798, 107958926, 107958996.
D-Fructose 6-phosphate <=> D-Fructose 1,6-bisphosphate. Diphosphate + D-Fructose 6-phosphate <=> Orthophosphate + D-Fructose 1,6-bisphosphate (R00764, EC 2.7.1.90). Catalysed by diphosphate-dependent phosphofructokinase: 107910055, 107912636, 107935397, 107941714, 107948223, 107951094, 107963121.
D-Ribose 5-phosphate <=> 5-Phospho-alpha-D-ribose 1-diphosphate. ATP + D-Ribose 5-phosphate <=> AMP + 5-Phospho-alpha-D-ribose 1-diphosphate (R01049, EC 2.7.6.1). Catalysed by ribose-phosphate pyrophosphokinase: 107896299, 107907845, 107920695, 107933537, 107943781, 107946732, 107948609.
Delta1-Piperideine-2-carboxylate <=> L-Pipecolate. L-Pipecolate + NAD+ <=> Delta1-Piperideine-2-carboxylate + NADH + H+ (R02201, EC 1.5.1.1). Catalysed by 1-piperideine-2-carboxylate/1-pyrroline-2-carboxylate reductase [NAD(P)H]: 107943533, 107947325.
L-Pipecolate <=> (S)-2,3,4,5-Tetrahydropyridine-2-carboxylate. L-Pipecolate + Oxygen <=> (S)-2,3,4,5-Tetrahydropyridine-2-carboxylate + Hydrogen peroxide (R02204, EC 1.5.3.7). Catalysed by sarcosine oxidase / L-pipecolate oxidase: 107901637, 107962338.
L-2-Aminoadipate 6-semialdehyde <=> L-2-Aminoadipate. L-2-Aminoadipate 6-semialdehyde + NAD+ + H2O <=> L-2-Aminoadipate + NADH + H+ (R03102, EC 1.2.1.31). Catalysed by aldehyde dehydrogenase family 7 member A1: 107900603.
L-2-Aminoadipate 6-semialdehyde <=> L-2-Aminoadipate. L-2-Aminoadipate 6-semialdehyde + NADP+ + H2O <=> L-2-Aminoadipate + NADPH + H+ (R03103, EC 1.2.1.31). Catalysed by aldehyde dehydrogenase family 7 member A1: 107900603.
L-Serine <=> O-Acetyl-L-serine. L-Serine + Acetyl-CoA <=> O-Acetyl-L-serine + CoA (R00586, EC 2.3.1.30). Catalysed by serine O-acetyltransferase: 107894457, 107898601, 107917840, 107918549, 107922331, 107932018, 107937839, 107943733.
Hydrogen sulfide + O-Acetyl-L-serine <=> Acetate + L-Cysteine. O-Acetyl-L-serine + Hydrogen sulfide <=> L-Cysteine + Acetate (R00897, EC 2.5.1.47). Catalysed by cysteine synthase: 107893216, 107893217, 107893759, 107894720, 107899147, 107919896, 107919897, 107922294, 107928527, 107928580, 107931162, 121221006, 121221029; L-3-cyanoalanine synthase/ cysteine synthase: 107911578, 107911579, 107924412.
L-Serine <=> 5,10-Methylenetetrahydromethanopterin. L-Serine + 5,6,7,8-Tetrahydromethanopterin <=> 5,10-Methylenetetrahydromethanopterin + Glycine + H2O (R09099, EC 2.1.2.1). Catalysed by glycine hydroxymethyltransferase: 107890500, 107891094, 107891834, 107901493, 107901893, 107905031, 107906992, 107908767, 107910342, 107910588, 107914785, 107924076, 107927934, 107942782, 107943813, 107951434, 107952202, 107962865, 121222201.
2-Phospho-D-glycerate <=> 3-Phospho-D-glycerate (R01518, EC 5.4.2.11, 5.4.2.12). Catalysed by 2,3-bisphosphoglycerate-dependent phosphoglycerate mutase: 107905043, 107949200, 107957731, 107962433; 2,3-bisphosphoglycerate-independent phosphoglycerate mutase: 107902893, 107910752, 107915995, 107927473, 107951353; 2,3-bisphosphoglycerate-dependent phosphoglycerate mutase: 107897819, 107913202, 107945412.
alpha-D-Glucose 6-phosphate <=> beta-D-Fructose 6-phosphate (R02740, EC 5.3.1.9). Catalysed by glucose-6-phosphate isomerase: 107918028, 107922074, 107943319, 107957810, 121230318.
Homogentisate <=> 4-Maleylacetoacetate. Homogentisate + Oxygen <=> 4-Maleylacetoacetate (R02519, EC 1.13.11.5). Catalysed by homogentisate 1,2-dioxygenase: 107917989, 107939200.
4-Maleylacetoacetate <=> 4-Fumarylacetoacetate (R03181, EC 5.2.1.2). Catalysed by maleylacetoacetate isomerase: 107897329, 107912804, 107914190, 107919589, 107945618.
3-Fumarylpyruvate <=> Fumarate + Pyruvate. 3-Fumarylpyruvate + H2O <=> Fumarate + Pyruvate (R01085, EC 3.7.1.5). Catalysed by acylpyruvate hydrolase: 107936139, 121213722.
Formate <=> CO2. Formate + NAD+ <=> H+ + CO2 + NADH (R00519, EC 1.17.1.9). Catalysed by formate dehydrogenase: 107955590, 107958572.
S-(Hydroxymethyl)glutathione <=> S-Formylglutathione. S-(Hydroxymethyl)glutathione + NAD+ <=> S-Formylglutathione + NADH + H+ (R06983, EC 1.1.1.284). Catalysed by S-(hydroxymethyl)glutathione dehydrogenase / alcohol dehydrogenase: 107895864, 107908437, 107918101, 107922475, 107925905, 107952602, 107952741, 107956348, 107962418, 107962420, 121218233.
S-Formylglutathione <=> Formate. S-Formylglutathione + H2O <=> Formate + Glutathione (R00527, EC 3.1.2.12). Catalysed by S-formylglutathione hydrolase: 107922353, 121213986.
D-Gluconic acid <=> 6-Phospho-D-gluconate. ATP + D-Gluconic acid <=> ADP + 6-Phospho-D-gluconate (R01737, EC 2.7.1.12). Catalysed by gluconokinase: 107895294, 107912881.
L-Aspartate 4-semialdehyde <=> (2S,4S)-4-Hydroxy-2,3,4,5-tetrahydrodipicolinate. L-Aspartate 4-semialdehyde + Pyruvate <=> (2S,4S)-4-Hydroxy-2,3,4,5-tetrahydrodipicolinate + H2O (R10147, EC 4.3.3.7). Catalysed by 4-hydroxy-tetrahydrodipicolinate synthase: 107900865, 107945622, 121204469, 121210886.
Xanthine <=> Urate. Xanthine + NAD+ + H2O <=> Urate + NADH + H+ (R02103, EC 1.17.1.4). Catalysed by xanthine dehydrogenase/oxidase: 107889340, 107891396.
Urate <=> 5-Hydroxyisourate. Urate + Oxygen + H2O <=> 5-Hydroxyisourate + Hydrogen peroxide (R02106, EC 1.7.3.3). Catalysed by urate oxidase: 107927605, 107943104.
(S)-Allantoin <=> Allantoate. (S)-Allantoin + H2O <=> Allantoate (R02425, EC 3.5.2.5). Catalysed by allantoinase: 107924881, 107937736.
Urea <=> HCO3- + Ammonia. Urea + 2 H2O <=> HCO3- + 2 Ammonia (R13420, EC 3.5.1.5). Catalysed by urease: 107898633, 107933367.
Ammonia <=> L-Glutamine. ATP + L-Glutamate + Ammonia <=> ADP + Orthophosphate + L-Glutamine (R00253, EC 6.3.1.2). Catalysed by glutamine synthetase: 107890600, 107895357, 107898859, 107900114, 107912890, 107918985, 107927707, 107928854, 107935182, 107947371, 107954816, 107957078, 107962250, 121228224.
(S)-Ureidoglycolate <=> Ammonia + CO2. (S)-Ureidoglycolate + H2O <=> Glyoxylate + 2 Ammonia + CO2 (R00469, EC 3.5.1.116). Catalysed by ureidoglycolate amidohydrolase: 107888887, 107891907.
Allantoate <=> (S)-Ureidoglycine. Allantoate + H2O <=> (S)-Ureidoglycine + Ammonia + CO2 (R02423, EC 3.5.3.9). Catalysed by allantoate deiminase: 107927606, 107945287.
(S)-Ureidoglycine <=> (S)-Ureidoglycolate. (S)-Ureidoglycine + H2O <=> (S)-Ureidoglycolate + Ammonia (R05554, EC 3.5.3.26). Catalysed by (S)-ureidoglycine aminohydrolase: 107946699, 121224307.
1,3,7-Trimethyluric acid <=> 3,6,8-Trimethylallantoin. 1,3,7-Trimethyluric acid + Oxygen + 2 H2O <=> 3,6,8-Trimethylallantoin + CO2 + Hydrogen peroxide (R07981, EC 1.7.3.3). Catalysed by urate oxidase: 107927605, 107943104.
Acrylic acid <=> Acrylamide. Acrylic acid + Ammonia <=> Acrylamide + H2O (R05551, EC 3.5.1.4). Catalysed by amidase: 107887653, 107921334, 107921382, 107939320, 107939337, 107955704.
Sulfate <=> Adenylyl sulfate. ADP + Sulfate <=> Orthophosphate + Adenylyl sulfate (R00530, EC 2.7.7.5). Catalysed by sulfate adenylyltransferase (ADP) / adenylylsulfatase: 107929339, 107934067.
3'-Phosphoadenylyl sulfate <=> Adenylyl sulfate. 3'-Phosphoadenylyl sulfate + H2O <=> Adenylyl sulfate + Orthophosphate (R00508, EC 3.1.3.7). Catalysed by 3'(2'), 5'-bisphosphate nucleotidase: 107900622, 107918059, 107923048, 107924936, 107924949, 107937746, 107937769, 107938212, 107945895, 121213798; 3'(2'), 5'-bisphosphate nucleotidase / inositol polyphosphate 1-phosphatase: 107888505, 107888629, 107892352, 107896671, 107914433, 107931327, 107957606.
Sulfite <=> Sulfate. Sulfite + Oxygen + H2O <=> Sulfate + Hydrogen peroxide (R00533, EC 1.8.3.1). Catalysed by sulfite oxidase: 107888858, 107892161, 107904815, 107926483.
Sulfite <=> Adenylyl sulfate. AMP + Sulfite + Glutathione disulfide <=> Adenylyl sulfate + 2 Glutathione (R05717, EC 1.8.4.9). Catalysed by adenylyl-sulfate reductase (glutathione): 107900590, 107905918, 107958280, 107961997.
S-Sulfanylglutathione <=> Sulfite. S-Sulfanylglutathione + Oxygen + H2O <=> Glutathione + Sulfite (R08678, EC 1.13.11.18). Catalysed by sulfur dioxygenase: 107933930, 107955608.
Methanethiol <=> Hydrogen sulfide. Methanethiol + Oxygen + H2O <=> Hydrogen sulfide + Formaldehyde + Hydrogen peroxide (R01851, EC 1.8.3.4). Catalysed by methanethiol oxidase: 107914748, 107915104, 107934466, 107934467, 107934468, 107934489, 107939122, 107939136, 107939151.
Thiosulfate <=> Sulfite. Thiosulfate + Cyanide ion <=> Sulfite + Thiocyanate (R01931, EC 2.8.1.1). Catalysed by thiosulfate/3-mercaptopyruvate sulfurtransferase: 107895128, 107920340.
D-Glucose 1-phosphate <=> UDP-glucose. UTP + D-Glucose 1-phosphate <=> Diphosphate + UDP-glucose (R00289, EC 2.7.7.64, 2.7.7.9). Catalysed by UTP--glucose-1-phosphate uridylyltransferase: 107891001, 107895238, 107912877, 107913328, 107916979, 121204914; UDP-sugar pyrophosphorylase: 107897588, 107938693, 107939552, 107949516.
UDP-glucose <=> UDP-glucuronate. UDP-glucose + H2O + 2 NAD+ <=> UDP-glucuronate + 2 NADH + 2 H+ (R00286, EC 1.1.1.22). Catalysed by UDPglucose 6-dehydrogenase: 107887357, 107893665, 107910136, 107911831, 107918803, 107920024, 107923962, 107924458, 107943824, 107945457, 107946386, 107947049, 107953472.
O-Phospho-L-serine <=> L-Serine. O-Phospho-L-serine + H2O <=> L-Serine + Orthophosphate (R00582, EC 3.1.3.3). Catalysed by phosphoserine phosphatase: 107899356, 107941439, 107948997, 107953478, 107962834.
Ethanol <=> Acetaldehyde. Ethanol + NADP+ <=> Acetaldehyde + NADPH + H+ (R00746, EC 1.1.1.2). Catalysed by alcohol dehydrogenase (NADP+): 107887466, 107888723, 107888724, 107889639, 107892865, 107898840, 107899336, 107899337, 107899341, 107899342, 107909982, 107910674, 107938746, 107940476, 107940477, 107946322, 107948914, 107948915, 107959341, 121209557.
Ethanol <=> Acetaldehyde. Ethanol + NAD+ <=> Acetaldehyde + NADH + H+ (R00754, EC 1.1.1.1). Catalysed by alcohol dehydrogenase: 107909096, 107911778, 107928354; S-(hydroxymethyl)glutathione dehydrogenase / alcohol dehydrogenase: 107895864, 107908437, 107918101, 107922475, 107925905, 107952602, 107952741, 107956348, 107962418, 107962420, 121218233; alcohol dehydrogenase class-P: 107909096, 107911778, 107928354, 107898217, 107910426, 107910427, 107910430, 107910431, 107911677, 107911678, 107922343, 107924007, 107924008, 107939013, 107948547, 107951516, 107952016.
D-Fructose 1-phosphate <=> Glycerone phosphate. D-Fructose 1-phosphate <=> Glycerone phosphate + D-Glyceraldehyde (R02568, EC 4.1.2.13). Catalysed by fructose-bisphosphate aldolase, class I: 107895164, 107899428, 107903807, 107905363, 107913527, 107913529, 107918770, 107919978, 107919979, 107926947, 107928128, 107945811, 107948544, 107959985, 121216173, 121228124.
alpha-D-Glucose <=> beta-D-Glucose (R01602, EC 5.1.3.3). Catalysed by aldose 1-epimerase: 107886858, 107888631, 107892067, 107892351, 107908492, 107911262, 107961688, 121202962.
beta-D-Glucose <=> beta-D-Glucose 6-phosphate. ATP + beta-D-Glucose <=> ADP + beta-D-Glucose 6-phosphate (R01600, EC 2.7.1.1). Catalysed by hexokinase: 107889104, 107891712, 107893309, 107897355, 107901166, 107902724, 107905797, 107911217, 107932052, 107938100, 107939469, 107940701, 107942756, 107945170, 107962718.
alpha-D-Glucose <=> alpha-D-Glucose 6-phosphate. ATP + alpha-D-Glucose <=> ADP + alpha-D-Glucose 6-phosphate (R01786, EC 2.7.1.1). Catalysed by hexokinase: 107889104, 107891712, 107893309, 107897355, 107901166, 107902724, 107905797, 107911217, 107932052, 107938100, 107939469, 107940701, 107942756, 107945170, 107962718.
D-Glucose 1-phosphate <=> alpha-D-Glucose 6-phosphate (R00959, EC 5.4.2.2). Catalysed by phosphoglucomutase: 107911553, 107922163, 107944052, 107947290, 121228298.
Benzoyl phosphate <=> Benzoate. Benzoyl phosphate + H2O <=> Benzoate + Orthophosphate (R01421, EC 3.6.1.7). Catalysed by acylphosphatase: 107889591, 107891153, 107931211.
D-Glucuronate <=> D-Glucuronate 1-phosphate. ATP + D-Glucuronate <=> ADP + D-Glucuronate 1-phosphate (R01476, EC 2.7.1.43). Catalysed by glucuronokinase: 107892133, 107892244.
D-Glucuronate 1-phosphate <=> UDP-glucuronate. UTP + D-Glucuronate 1-phosphate <=> Diphosphate + UDP-glucuronate (R01381, EC 2.7.7.64). Catalysed by UDP-sugar pyrophosphorylase: 107897588, 107938693, 107939552, 107949516.
Pyridoxine <=> Pyridoxal. Pyridoxine + NADP+ <=> Pyridoxal + NADPH + H+ (R01708, EC 1.1.1.65). Catalysed by pyridoxine 4-dehydrogenase: 107911714, 107946237.
Pyridoxamine <=> Pyridoxal. Pyridoxamine + H2O + Oxygen <=> Pyridoxal + Ammonia + Hydrogen peroxide (R01710, EC 1.4.3.5). Catalysed by pyridoxamine 5'-phosphate oxidase: 107952967, 107954479; pyridoxal 5'-phosphate synthase / NAD(P)H-hydrate epimerase: 107900746, 107957526.
Pyridoxine <=> Pyridoxal. Pyridoxine + Oxygen <=> Pyridoxal + Hydrogen peroxide (R01711, EC 1.4.3.5). Catalysed by pyridoxamine 5'-phosphate oxidase: 107952967, 107954479; pyridoxal 5'-phosphate synthase / NAD(P)H-hydrate epimerase: 107900746, 107957526.
L-Homoserine <=> O-Phospho-L-homoserine. ATP + L-Homoserine <=> ADP + O-Phospho-L-homoserine (R01771, EC 2.7.1.39). Catalysed by homoserine kinase: 107908983, 107940824.
O-Phospho-L-homoserine <=> L-Threonine. O-Phospho-L-homoserine + H2O <=> L-Threonine + Orthophosphate (R01466, EC 4.2.3.1). Catalysed by threonine synthase: 107897428, 107901092, 107907118, 107916403, 107958770.
L-Threonine <=> Glycine. L-Threonine <=> Glycine + Acetaldehyde (R00751, EC 4.1.2.48). Catalysed by threonine aldolase: 107889605, 107893194, 107926773, 107936772, 107962949, 121223477.
L-Homoserine <=> L-Aspartate 4-semialdehyde. L-Homoserine + NAD+ <=> L-Aspartate 4-semialdehyde + NADH + H+ (R01773, EC 1.1.1.3). Catalysed by bifunctional aspartokinase / homoserine dehydrogenase 1: 107909137, 107928365.
L-Homoserine <=> L-Aspartate 4-semialdehyde. L-Homoserine + NADP+ <=> L-Aspartate 4-semialdehyde + NADPH + H+ (R01775, EC 1.1.1.3). Catalysed by bifunctional aspartokinase / homoserine dehydrogenase 1: 107909137, 107928365.
Pectin <=> Pectate. Pectin + n H2O <=> n Methanol + Pectate (R02362, EC 3.1.1.11). Catalysed by pectinesterase: 107886166, 107886168, 107887284, 107887595, 107888029, 107888573, 107890478, 107893911, 107893954, 107894395, 107894463, 107896119, 107896703, 107897155, 107898134, 107898320, 107899077, 107900996, 107901164, 107902563, 107902709, 107903125, 107903126, 107903127, 107903169, 107905947, 107908136, 107908178, 107908627, 107910595, 107911368, 107911587, 107912360, 107912361, 107915749, 107916128, 107917839, 107918562, 107918890, 107919271, 107922046, 107924376, 107925567, 107925603, 107926401, 107926402, 107926414, 107926417, 107926997, 107927221, 107927283, 107929870, 107929932, 107931402, 107932256, 107933223, 107935123, 107935125, 107937962, 107940141, 107940914, 107940915, 107940916, 107940921, 107941759, 107943525, 107945609, 107945814, 107946019, 107946060, 107946062, 107946640, 107947546, 107947625, 107949659, 107949894, 107951307, 107952236, 107954268, 107955096, 107955098, 107955626, 107955890, 107956274, 107956693, 107957933, 107958095, 107958103, 107958345, 107958814, 107960638, 107961212, 107961647, 107961969, 107962715, 121202802, 121209961, 121219229, 121224283, 121224284.
Pectate <=> Digalacturonate. Pectate + H2O <=> Digalacturonate + Pectate (R02360, EC 3.2.1.15). Catalysed by polygalacturonase: 107889398, 107890919, 107892779, 107892783, 107899601, 107899988, 107907649, 107914715, 107915561, 107915909, 107916022, 107916098, 107918834, 107923307, 107925932, 107926406, 107933632, 107935500, 107935501, 107935505, 107937273, 107937343, 107937429, 107944028, 107950651, 107955771, 107956111, 107956114, 107956115, 107956224, 107962623, 121204886, 121206506, 121207639, 121208197, 121208198, 121222496, 121228179.
Digalacturonate <=> D-Galacturonate. Digalacturonate + H2O <=> 2 D-Galacturonate (R07413, EC 3.2.1.67). Catalysed by galacturan 1,4-alpha-galacturonidase: 107886537, 107887681, 107889862, 107891856, 107892284, 107892285, 107892425, 107894740, 107895829, 107895979, 107896171, 107902953, 107908251, 107920900, 107920934, 107923683, 107926467, 107932656, 107932765, 107933231, 107933993, 107933994, 107936161, 107939737, 107939738, 107939739, 107940920, 107942088, 107942090, 107942091, 107942382, 107942383, 107942384, 107949862, 107949864, 107950809, 107951857, 107951858, 107952356, 107952374, 107952397, 107956009, 107956460, 107956745, 121206668, 121215397, 121222221, 121227849, 121229172.
Pectate <=> 4-(4-Deoxy-alpha-D-gluc-4-enuronosyl)-D-galacturonate. Pectate <=> 4-(4-Deoxy-alpha-D-gluc-4-enuronosyl)-D-galacturonate + Pectate (R02361, EC 4.2.2.2). Catalysed by pectate lyase: 107886153, 107886482, 107886801, 107886994, 107887462, 107888018, 107888714, 107889720, 107890584, 107891022, 107892006, 107892218, 107892784, 107893027, 107897768, 107898714, 107900217, 107903759, 107904158, 107905323, 107907944, 107908917, 107909736, 107911802, 107915063, 107917466, 107917602, 107917701, 107919012, 107919025, 107919028, 107921747, 107923544, 107924356, 107924508, 107926415, 107926421, 107928664, 107930738, 107930754, 107931171, 107934873, 107935391, 107939532, 107939740, 107939966, 107939970, 107941775, 107944635, 107946592, 107949258, 107949717, 107949925, 107951047, 107951335, 107952554, 107953556, 107954926, 107955257, 107957331, 107957415, 107957982, 107961874, 107962012, 121203020, 121206274, 121207546, 121210975, 121211055, 121211189, 121216975, 121217977, 121217978, 121218575, 121218576, 121230548, 121230762, 121232067.
(S)-Lactate <=> Pyruvate. (S)-Lactate + NAD+ <=> Pyruvate + NADH + H+ (R00703, EC 1.1.1.27). Catalysed by L-lactate dehydrogenase: 107940833, 107942082, 107946940, 121203531, 121215609, 121223571.
6-Hydroxyhexanoic acid <=> Adipate semialdehyde. 6-Hydroxyhexanoic acid + NADP+ <=> Adipate semialdehyde + NADPH + H+ (R05231, EC 1.1.1.2). Catalysed by alcohol dehydrogenase (NADP+): 107887466, 107888723, 107888724, 107889639, 107892865, 107898840, 107899336, 107899337, 107899341, 107899342, 107909982, 107910674, 107938746, 107940476, 107940477, 107946322, 107948914, 107948915, 107959341, 121209557.
LL-2,6-Diaminoheptanedioate <=> meso-2,6-Diaminoheptanedioate (R02735, EC 5.1.1.7). Catalysed by diaminopimelate epimerase: 107899279, 107948874.
meso-2,6-Diaminoheptanedioate <=> L-Lysine. meso-2,6-Diaminoheptanedioate <=> L-Lysine + CO2 (R00451, EC 4.1.1.20). Catalysed by diaminopimelate decarboxylase: 107920343, 107942432, 107945027.
3-Hydroxy-3-(4-methylpent-3-en-1-yl)glutaryl-CoA <=> 7-Methyl-3-oxo-6-octenoyl-CoA. 3-Hydroxy-3-(4-methylpent-3-en-1-yl)glutaryl-CoA <=> 7-Methyl-3-oxo-6-octenoyl-CoA + Acetate (R08090, EC 4.1.3.4). Catalysed by hydroxymethylglutaryl-CoA lyase: 107925923, 107942773, 107954312, 121223515.
(2E)-5-Methylhexa-2,4-dienoyl-CoA <=> 3-Hydroxy-5-methylhex-4-enoyl-CoA. (2E)-5-Methylhexa-2,4-dienoyl-CoA + H2O <=> 3-Hydroxy-5-methylhex-4-enoyl-CoA (R08093, EC 4.2.1.17). Catalysed by enoyl-CoA hydratase: 107910232, 107952046, 121213727.
O-Phospho-L-serine <=> 3-Phosphonooxypyruvate. O-Phospho-L-serine + 2-Oxoglutarate <=> 3-Phosphonooxypyruvate + L-Glutamate (R04173, EC 2.6.1.52). Catalysed by phosphoserine aminotransferase: 107955090, 107955620.
2,3,4,5-Tetrahydrodipicolinate <=> (2S,4S)-4-Hydroxy-2,3,4,5-tetrahydrodipicolinate. 2,3,4,5-Tetrahydrodipicolinate + NAD+ + H2O <=> (2S,4S)-4-Hydroxy-2,3,4,5-tetrahydrodipicolinate + NADH + H+ (R04198, EC 1.17.1.8). Catalysed by 4-hydroxy-tetrahydrodipicolinate reductase: 107954798, 107955285, 107962686, 107963304, 121203095.
2,3,4,5-Tetrahydrodipicolinate <=> (2S,4S)-4-Hydroxy-2,3,4,5-tetrahydrodipicolinate. 2,3,4,5-Tetrahydrodipicolinate + NADP+ + H2O <=> (2S,4S)-4-Hydroxy-2,3,4,5-tetrahydrodipicolinate + NADPH + H+ (R04199, EC 1.17.1.8). Catalysed by 4-hydroxy-tetrahydrodipicolinate reductase: 107954798, 107955285, 107962686, 107963304, 121203095.
Chloroacetaldehyde <=> Chloroacetic acid. Chloroacetaldehyde + NAD+ + H2O <=> Chloroacetic acid + NADH + H+ (R05286, EC 1.2.1.3). Catalysed by aldehyde dehydrogenase (NAD+): 107901426, 107909433, 107909633, 107910383, 107910577, 107935809, 107936560, 107937161, 107938664, 107943995, 107944576, 107946218, 107952035, 107955587, 107958575, 107959306, 107962530, 121210958, 121211266, 121217621, 121224459.
trans-3-Chloro-2-propene-1-ol <=> trans-3-Chloroallyl aldehyde. trans-3-Chloro-2-propene-1-ol + NAD+ <=> trans-3-Chloroallyl aldehyde + NADH + H+ (R05233, EC 1.1.1.1). Catalysed by alcohol dehydrogenase: 107909096, 107911778, 107928354; S-(hydroxymethyl)glutathione dehydrogenase / alcohol dehydrogenase: 107895864, 107908437, 107918101, 107922475, 107925905, 107952602, 107952741, 107956348, 107962418, 107962420, 121218233.
trans-3-Chloroallyl aldehyde <=> trans-3-Chloroacrylic acid. trans-3-Chloroallyl aldehyde + H2O <=> trans-3-Chloroacrylic acid + 2 H+ (R05237, EC 1.2.1.3). Catalysed by aldehyde dehydrogenase (NAD+): 107901426, 107909433, 107909633, 107910383, 107910577, 107935809, 107936560, 107937161, 107938664, 107943995, 107944576, 107946218, 107952035, 107955587, 107958575, 107959306, 107962530, 121210958, 121211266, 121217621, 121224459.
cis-3-Chloro-2-propene-1-ol <=> cis-3-Chloroallyl aldehyde. cis-3-Chloro-2-propene-1-ol + NAD+ <=> cis-3-Chloroallyl aldehyde + NADH + H+ (R05234, EC 1.1.1.1). Catalysed by alcohol dehydrogenase: 107909096, 107911778, 107928354; S-(hydroxymethyl)glutathione dehydrogenase / alcohol dehydrogenase: 107895864, 107908437, 107918101, 107922475, 107925905, 107952602, 107952741, 107956348, 107962418, 107962420, 121218233.
cis-3-Chloroallyl aldehyde <=> cis-3-Chloroacrylic acid. cis-3-Chloroallyl aldehyde + H2O <=> cis-3-Chloroacrylic acid + 2 H+ (R05238, EC 1.2.1.3). Catalysed by aldehyde dehydrogenase (NAD+): 107901426, 107909433, 107909633, 107910383, 107910577, 107935809, 107936560, 107937161, 107938664, 107943995, 107944576, 107946218, 107952035, 107955587, 107958575, 107959306, 107962530, 121210958, 121211266, 121217621, 121224459.
1-Hydroxymethylnaphthalene <=> 1-Naphthaldehyde. 1-Hydroxymethylnaphthalene + NAD+ <=> 1-Naphthaldehyde + NADH + H+ (R06917, EC 1.1.1.1). Catalysed by alcohol dehydrogenase: 107909096, 107911778, 107928354; S-(hydroxymethyl)glutathione dehydrogenase / alcohol dehydrogenase: 107895864, 107908437, 107918101, 107922475, 107925905, 107952602, 107952741, 107956348, 107962418, 107962420, 121218233.
(2-Naphthyl)methanol <=> 2-Naphthaldehyde. (2-Naphthyl)methanol + NAD+ <=> 2-Naphthaldehyde + NADH + H+ (R06927, EC 1.1.1.1). Catalysed by alcohol dehydrogenase: 107909096, 107911778, 107928354; S-(hydroxymethyl)glutathione dehydrogenase / alcohol dehydrogenase: 107895864, 107908437, 107918101, 107922475, 107925905, 107952602, 107952741, 107956348, 107962418, 107962420, 121218233.
2-Phenylacetamide <=> Phenylacetic acid. 2-Phenylacetamide + H2O <=> Phenylacetic acid + Ammonia (R02540, EC 3.5.1.4). Catalysed by amidase: 107887653, 107921334, 107921382, 107939320, 107939337, 107955704.
Benzamide <=> Benzoate. Benzamide + H2O <=> Benzoate + Ammonia (R05590, EC 3.5.1.4). Catalysed by amidase: 107887653, 107921334, 107921382, 107939320, 107939337, 107955704.
(R)-Lactate <=> Methylglyoxal. (R)-Lactate <=> Methylglyoxal + H2O (R09796, EC 4.2.1.130). Catalysed by D-lactate dehydratase: 107899375, 107924031, 107924119, 107953939.

Other genes on the map
107899365: prenylcysteine alpha-carboxyl methylesterase [K15889; EC 3.1.1.-]
107920655: prenylcysteine alpha-carboxyl methylesterase [K15889; EC 3.1.1.-]
107930773: prenylcysteine alpha-carboxyl methylesterase [K15889; EC 3.1.1.-]
107953952: prenylcysteine alpha-carboxyl methylesterase [K15889; EC 3.1.1.-]

Modules complete in this genome
Pentose phosphate pathway (Pentose phosphate cycle) (M00004)
Pentose phosphate pathway, oxidative phase, glucose-6P => ribulose-5P (M00006)
Pentose phosphate pathway, non-oxidative phase, fructose-6P => ribose-5P (M00007)
C4-dicarboxylic acid cycle, phosphoenolpyruvate carboxykinase type (M00170)
C4-dicarboxylic acid cycle, NAD - malic enzyme type (M00171)
C4-dicarboxylic acid cycle, NADP - malic enzyme type (M00172)
Assimilatory nitrate reduction, nitrate => ammonia (M00531)
CAM (Crassulacean acid metabolism), dark (M00168)
Reductive pentose phosphate cycle (Calvin cycle) (M00165)
CAM (Crassulacean acid metabolism), light (M00169)
